One subsystem of TBhypo680 (joshamilton/Hamilton_acI_2017), a genome-scale metabolic model of an organism or community that the file does not name: 13 reactions and 13 genes.
The model file names no subsystems; reactions are grouped by the subsystem or pathway that their identifiers have in BiGG, VMH, KEGG or MetaCyc, so a group may be only a fragment of its pathway.

reaction | equation | compartment | EC | gene rule | PMID
Phosphoenolpyruvate:D-erythrose-4-phosphate | Phosphoenolpyruvate + D-Erythrose4-phosphate -> DAHP | cytosol | 2.5.1.54, 4.1.2.15 | unknown genes and TBhypo680_CDS_1732 | -
2-Dehydro-3-deoxy-D-arabino-heptonate 7-phosphate phosphate-lyase | DAHP -> 5-Dehydroquinate | cytosol | 4.2.3.4 | TBhypo680_CDS_2223 | -
3-Dehydroquinate hydro-lyase | 5-Dehydroquinate -> 3-Dehydroshikimate | cytosol | 4.2.1.10 | TBhypo680_CDS_2222 | -
Shikimate:NADP+ 5-oxidoreductase | Shikimate <-> 3-Dehydroshikimate | cytosol | 1.1.1.25, 1.1.1.282 | TBhypo680_CDS_2226 | -
1-(2-Carboxyphenylamino)-1-deoxy-D-ribulose-5-phosphate | 1-(2-carboxyphenylamino)-1-deoxyribulose 5-phosphate -> Indoleglycerol phosphate | cytosol | 4.1.1.48 | TBhypo680_CDS_2362 | -
(1S,2R)-1-C-(indol-3-yl)glycerol 3-phosphate | Indoleglycerol phosphate <-> Glyceraldehyde3-phosphate + indol | cytosol | 4.1.2.8, 4.2.1.20 | TBhypo680_CDS_2360 and TBhypo680_CDS_2361 | -
L-Serine hydro-lyase (adding indoleglycerol-phosphate) | L-Serine + indol -> L-Tryptophan | cytosol | 4.2.1.122, 4.2.1.20 | TBhypo680_CDS_2360 and TBhypo680_CDS_2361 | -
Prephenate hydro-lyase (decarboxylating) | Prephenate -> Phenylpyruvate | cytosol | 4.2.1.51, 4.2.1.91 | TBhypo680_CDS_2340 | -
Phosphoenolpyruvate:3-phosphoshikimate | Phosphoenolpyruvate + 3-phosphoshikimate <-> 5-O--1-Carboxyvinyl-3-phosphoshikimate | cytosol | 2.5.1.19 | TBhypo680_CDS_1669 | -
5-O-(1-Carboxyvinyl)-3-phosphoshikimate phosphate-lyase | 5-O--1-Carboxyvinyl-3-phosphoshikimate -> Chorismate | cytosol | 4.2.3.5 | TBhypo680_CDS_2225 | -
Chorismate pyruvate-lyase (amino-accepting) | Chorismate -> Pyruvate + Anthranilate | cytosol | 4.1.3.27 | TBhypo680_CDS_2343 and TBhypo680_CDS_2364 | -
N-(5-Phospho-D-ribosyl)anthranilate:pyrophosphate | Anthranilate + PRPP -> N-5-phosphoribosyl-anthranilate | cytosol | 2.4.2.18 | TBhypo680_CDS_1925 | -
Chorismate pyruvate-lyase (amino-accepting) | Chorismate -> Pyruvate + Anthranilate | cytosol | 4.1.3.27 | TBhypo680_CDS_2343 and TBhypo680_CDS_2364 | -

Subsystem: Phenylalanine, tyrosine and tryptophan biosynthesis